One subsystem of Lactobacillus plantarum strain TL2766 (Tjmoutinho/Lactobacillus), a genome-scale metabolic model of Lactiplantibacillus plantarum: 9 reactions and 12 genes.
The model file names no subsystems; reactions are grouped by the subsystem or pathway that their identifiers have in BiGG, VMH, KEGG or MetaCyc, so a group may be only a fragment of its pathway.

- ATP + Mevalonic acid <=> ADP + H+ + 5-phosphomevalonate in the cytosol. ATP:(R)-mevalonate 5-phosphotransferase (EC 2.7.1.36), encoded by 1590_._270_._peg_._843 or (1590_._270_._peg_._2426 or 1590_._270_._peg_._2459 or 1590_._270_._peg_._2787).
- ATP + H+ + 5-phosphomevalonate <=> ADP + 5-diphosphomevalonate in the cytosol. ATP:(R)-5-phosphomevalonate phosphotransferase (EC 2.7.4.2), encoded by 1590_._270_._peg_._841.
- ATP + 5-diphosphomevalonate => ADP + Phosphate + CO2 + Isopentenyldiphosphate in the cytosol. ATP:(R)-5-diphosphomevalonate carboxy-lyase (adding ATP; isopentenyl-diphosphate-forming) (EC 4.1.1.33), encoded by 1590_._270_._peg_._842.
- Isopentenyldiphosphate + Farnesyldiphosphate => PPi + H+ + Geranylgeranyl diphosphate in the cytosol. trans,trans-Farnesyl-diphosphate:isopentenyl-diphosphate farnesyltranstransferase (EC 2.5.1.29), encoded by 1590_._270_._peg_._1340 or 1590_._270_._peg_._1341.
- Isopentenyldiphosphate <=> DMAPP in the cytosol. Isopentenyl-diphosphate delta3-delta2-isomerase (EC 5.3.3.2), encoded by 1590_._270_._peg_._840.
- Isopentenyldiphosphate + DMAPP => PPi + H+ + Geranyldiphosphate in the cytosol. Dimethylallyl-diphosphate:isopentenyl-diphosphate (EC 2.5.1.1), encoded by 1590_._270_._peg_._728.
- Isopentenyldiphosphate + Geranyldiphosphate => PPi + H+ + Farnesyldiphosphate in the cytosol. Geranyl-diphosphate:isopentenyl-diphosphate geranyltrans-transferase (EC 2.5.1.10), encoded by 1590_._270_._peg_._728 or 1590_._270_._peg_._728.
- 8 Isopentenyldiphosphate + Farnesyldiphosphate <=> 8 PPi + 8 H+ + Bactoprenyl diphosphate in the cytosol. Undecaprenyl diphosphate synthase (EC 2.5.1.31), encoded by 1590_._270_._peg_._1725.
- 2 NAD + CoA + Mevalonic acid <=> 2 NADH + 2 H+ + HMG-CoA in the cytosol. (R)-Mevalonate:NAD+ oxidoreductase (CoA-acetylating) (EC 1.1.1.88), encoded by 1590_._270_._peg_._1050.

Genes: 1590_._270_._peg_._1340, 1590_._270_._peg_._1341, 1590_._270_._peg_._840, 1590_._270_._peg_._842, 1590_._270_._peg_._843, 1590_._270_._peg_._2426, 1590_._270_._peg_._2459, 1590_._270_._peg_._2787, 1590_._270_._peg_._1050, 1590_._270_._peg_._728, 1590_._270_._peg_._841, 1590_._270_._peg_._1725

Subsystem: Terpenoid backbone biosynthesis